Spirodela_polyrhiza_SEED_model (dengxiao01/model_contorl): Vitamin B6 metabolism
Organism: Spirodela polyrhiza
14 reactions and 3 genes.
The model file names no subsystems; reactions are grouped by the subsystem or pathway that their identifiers have in BiGG, VMH, KEGG or MetaCyc, so a group may be only a fragment of its pathway.

1. Pyridoxine:NADP+ 4-oxidoreductase, EC 1.1.1.65
   NADP + Pyridoxol ⇌ NADPH + H+ + Pyridoxal  (cytosol_0)
   Genes: Spipo16G0009900

2. pyridoxal-5'-phosphate phosphohydrolase, EC 3.1.3.74
   H2O + Pyridoxal phosphate ⇌ Phosphate + Pyridoxal  (cytosol_0)
   Genes: unknown gene

3. ATP:pyridoxal 5'-phosphotransferase, EC 2.7.1.35
   ATP + Pyridoxal → ADP + Pyridoxal phosphate + H+  (cytosol_0)
   Genes: Spipo8G0061300

4. Pyridoxamine:pyruvate aminotransferase, EC 2.6.1.30
   Pyruvate + PM ⇌ L-Alanine + Pyridoxal  (cytosol_0)
   Genes: unknown gene

5. Pyridoxine:NADP+ 4-oxidoreductase, EC 1.1.1.65
   NADP + Pyridoxol ⇌ NADPH + H+ + Pyridoxal  (stroma_0)
   Genes: Spipo16G0009900

6. ATP:pyridoxal 5'-phosphotransferase, EC 2.7.1.35
   ATP + Pyridoxal → ADP + Pyridoxal phosphate + H+  (stroma_0)
   Genes: Spipo8G0061300

7. ATP pyridoxine 5 phosphotransferase, EC 2.7.1.-, 2.7.1.35
   ATP + Pyridoxol → ADP + H+ + Pyridoxine phosphate  (cytosol_0)
   Genes: Spipo8G0061300

8. Pyridoxine 5-phosphate:oxygen oxidoreductase (deaminating), EC 1.4.3.5
   O2 + Pyridoxine phosphate → Pyridoxal phosphate + H2O2  (cytosol_0)
   Genes: Spipo1G0110800

9. ATP pyridoxine 5 phosphotransferase d0, EC 2.7.1.-, 2.7.1.35
   ATP + Pyridoxol → ADP + H+ + Pyridoxine phosphate  (stroma_0)
   Genes: Spipo8G0061300

10. Pyridoxine 5-phosphate:oxygen oxidoreductase (deaminating), EC 1.4.3.5
   O2 + Pyridoxine phosphate → Pyridoxal phosphate + H2O2  (stroma_0)
   Genes: Spipo1G0110800

11. ATP:pyridoxal 5'-phosphotransferase, EC 2.7.1.35
   ATP + PM → ADP + H+ + Pyridoxamine phosphate  (cytosol_0)
   Genes: Spipo8G0061300

12. Pyridoxamine-5'-phosphate:oxygen oxidoreductase (deaminating), EC 1.4.3.5
   H2O + O2 + Pyridoxamine phosphate → NH3 + Pyridoxal phosphate + H2O2  (cytosol_0)
   Genes: Spipo1G0110800

13. ATP:pyridoxal 5'-phosphotransferase, EC 2.7.1.35
   ATP + PM → ADP + H+ + Pyridoxamine phosphate  (stroma_0)
   Genes: Spipo8G0061300

14. Pyridoxamine-5'-phosphate:oxygen oxidoreductase (deaminating), EC 1.4.3.5
   H2O + O2 + Pyridoxamine phosphate → NH3 + Pyridoxal phosphate + H2O2  (stroma_0)
   Genes: Spipo1G0110800

Genes: Spipo8G0061300, Spipo1G0110800, Spipo16G0009900